1897011.0 (lanl/friendlyNets): Fatty acid biosynthesis
Organism: Oscillibacter sp. 57_20
3 reactions and 2 genes.
The model file names no subsystems; reactions are grouped by the subsystem or pathway that their identifiers have in BiGG, VMH, KEGG or MetaCyc, so a group may be only a fragment of its pathway.

1. Malonyl-CoA:[acyl-carrier-protein] S-malonyltransferase (rxn05465_c0), EC 2.3.1.39, 2.3.1.85, 2.3.1.86
   Malonyl-CoA + H+ + ACP <-> Malonyl-acyl-carrierprotein- + CoA  (cytosol)
   Genes: OLA40638.1

2. Palmitate:CoA ligase (AMP-forming) (rxn00947_c0), EC 6.2.1.3
   ATP + CoA + Palmitate -> Palmitoyl-CoA + PPi + AMP + H+  (cytosol)
   Genes: OLA40714.1

3. acetyl-CoA:[acyl-carrier-protein] S-acetyltransferase (rxn05349_c0), EC 2.3.1.179, 2.3.1.180, 2.3.1.38
   Acetyl-CoA + ACP <-> Acetyl-ACP + CoA  (cytosol)
   Genes: OLA40638.1